One subsystem of Roseibacterium-elongatum (paromita98/RECONSTRUCTION-OF-GENOME-SCALE-METABOLIC-MODEL), a genome-scale metabolic model of Roseicyclus elongatus: 5 reactions.

1. L-Rhamnofuranose:NAD+ 1-oxidoreductase, EC 1.1.1.173
   NAD + L-Rhamnofuranose <=> H+ + NADH + L-Rhamno-1,4-lactone  (cytosol)

2. L-rhamno-1,4-lactone lactonohydrolase, EC 3.1.1.65
   H2O + L-Rhamno-1,4-lactone <=> H+ + L-Rhamnonate  (cytosol)

3. L-Rhamnonate hydro-lyase, EC 4.2.1.90
   L-Rhamnonate => H2O + 2-Dehydro-3-deoxy-L-rhamnonate  (cytosol)

4. L-fucose:NAD+ 1-oxidoreductase, EC 1.1.1.173
   NAD + L-Fucose <=> H+ + NADH + L-Fucono-1,5-lactone  (cytosol)

5. L-fuconolactone hydrolase, EC 3.1.1.65
   H2O + L-Fucono-1,5-lactone => H+ + L-Fuconate  (cytosol)

Subsystem: L-rhamnose degradation III